One subsystem of modelKMX_PH20 (edkerk/pcSecYeastSpecies), a genome-scale metabolic model of an organism or community that the file does not name: 21473 reactions and 269 genes (part 58 of 102).
The model file names no subsystems; reactions are grouped by the subsystem or pathway that their identifiers have in BiGG, VMH, KEGG or MetaCyc, so a group may be only a fragment of its pathway.

- KLMA_40539_folding [endoplasmic reticulum membrane] -> r 0876 fwd complex [cytoplasm]. r_0876_fwd_complex_formation, no gene assigned.
- KLMA_40539_folding [endoplasmic reticulum membrane] -> r 0876 rvs complex [cytoplasm]. r_0876_rvs_complex_formation, no gene assigned.
- KLMA_40539_folding [endoplasmic reticulum membrane] -> r 0885 fwd complex [cytoplasm]. r_0885_fwd_complex_formation, no gene assigned.
- KLMA_40539_folding [endoplasmic reticulum membrane] -> r 0885 rvs complex [cytoplasm]. r_0885_rvs_complex_formation, no gene assigned.
- H2O [cytoplasm] + KLMA 40569 translocate 3 [cytoplasm] -> KLMA_40569 [endoplasmic reticulum] + KLMA_40569_sp [endoplasmic reticulum]. KLMA_40569 Signal peptidase, no gene assigned.
- 3 Glucose(3)Mannose(9)GlucoseNAc(2)-PP-dolichol [endoplasmic reticulum] + KLMA_40569 [endoplasmic reticulum] -> 3 dolichyl phosphate[endoplasmic reticulum] + KLMA_40569_G3M9 [endoplasmic reticulum]. KLMA_40569_ERNG_NG_OSTC_complex ER N-glycosylation, no gene assigned.
- KLMA_40569_sp [endoplasmic reticulum] -> KLMA 40569 sp [cytoplasm]. KLMA_40569_export sp to cytosol, no gene assigned.
- 8 Ubiquitin for Transfer [cytoplasm] + KLMA_40569_M9_misf_G5 [endoplasmic reticulum] -> 8 Ubiquitin [cytoplasm] + KLMA 40569 M9 misf G6 [cytoplasm]. KLMA_40569_M9_Survaliancecplx formation of misfoled protein_Yos9p_Hrd1p_Hrd3p, no gene assigned.
- KLMA 40569 M9 misf G6 [cytoplasm] -> 6 N-acetyl-alpha-D-glucosamine 1-phosphate [cytoplasm] + 21 D-mannose [endoplasmic reticulum] + KLMA 40569 misfolding [cytoplasm]. KLMA 40569 M9 ERAD sec Dsk2p Rad23p Png1p Uba1p complex, no gene assigned.
- H2O [cytoplasm] + GTP [cytoplasm] + KLMA 40569 M8 GNG G4 mature[Golgi] [Golgi] -> H+ [cytoplasm] + phosphate [cytoplasm] + GDP [cytoplasm] + KLMA_40569_folding [cell envelope]. KLMA 40569 M8 GNG G4 mature LDSV Arf1p Sec3p Sec5p Sec6p Sec8p Sec10p Sec15p Exo70p Exo84p Sec4p Chc1p Clc1p, no gene assigned.
- KLMA_40569_folding [cell envelope] -> r 1591 2 fwd complex [cytoplasm]. r_1591_2_fwd_complex_formation, no gene assigned.
- KLMA_40569_folding [cell envelope] -> r 1591 2 rvs complex [cytoplasm]. r_1591_2_rvs_complex_formation, no gene assigned.
- 21 ATP [cytoplasm] + 21 H2O [cytoplasm] + KLMA 40573 translocate 3 [cytoplasm] -> 21 H+ [cytoplasm] + 21 ADP [cytoplasm] + 21 phosphate [cytoplasm] + KLMA_40573 [endoplasmic reticulum]. KLMA_40573_Post_translation_PSTA_sec_BIP_NEFS_complex, no gene assigned.
- 8 Ubiquitin for Transfer [cytoplasm] + KLMA_40573_misf_G5 [endoplasmic reticulum] -> 8 Ubiquitin [cytoplasm] + KLMA 40573 misf G6 [cytoplasm]. KLMA_40573_ERADM_sec_Sbh1p_Sss1p_Ssh1p_Cdc48p_Ubx2p_Ufd1p_Npl4p_complex, no gene assigned.
- 2 H2O [cytoplasm] + 2 GTP [cytoplasm] + KLMA 40573 mature[Golgi] [Golgi] -> 2 H+ [cytoplasm] + 2 phosphate [cytoplasm] + 2 GDP [cytoplasm] + KLMA 40573 mature COPI G1 [cytoplasm]. KLMA 40573 mature GLER COPI formation Arf1p Gea1p Gea2p Rer1p Erd2p Cop1p Sec26p Sec27p Sec21p Ret2p Sec28p Ret3p, no gene assigned.
- KLMA 40573 mature COPI G1 [cytoplasm] -> KLMA_40573_mature [endoplasmic reticulum]. KLMA 40573 mature GLER COPI uncoating and fission Rer1p Ret2p Cop1p Sec27p Sec21p Bet1p, no gene assigned.
- H2O [cytoplasm] + KLMA 40583 translocate 3 [cytoplasm] -> KLMA_40583 [endoplasmic reticulum] + KLMA_40583_sp [endoplasmic reticulum]. KLMA_40583 Signal peptidase, no gene assigned.
- 6 Glucose(3)Mannose(9)GlucoseNAc(2)-PP-dolichol [endoplasmic reticulum] + KLMA_40583 [endoplasmic reticulum] -> 6 dolichyl phosphate[endoplasmic reticulum] + KLMA_40583_G3M9 [endoplasmic reticulum]. KLMA_40583_ERNG_NG_OSTC_complex ER N-glycosylation, no gene assigned.
- KLMA_40583_sp [endoplasmic reticulum] -> KLMA 40583 sp [cytoplasm]. KLMA_40583_export sp to cytosol, no gene assigned.
- 8 Ubiquitin for Transfer [cytoplasm] + KLMA_40583_M9_misf_G5 [endoplasmic reticulum] -> 8 Ubiquitin [cytoplasm] + KLMA 40583 M9 misf G6 [cytoplasm]. KLMA_40583_M9_Survaliancecplx formation of misfoled protein_Yos9p_Hrd1p_Hrd3p, no gene assigned.
- KLMA 40583 M9 misf G6 [cytoplasm] -> 12 N-acetyl-alpha-D-glucosamine 1-phosphate [cytoplasm] + 42 D-mannose [endoplasmic reticulum] + KLMA 40583 misfolding [cytoplasm]. KLMA 40583 M9 ERAD sec Dsk2p Rad23p Png1p Uba1p complex, no gene assigned.
- KLMA 40583 M8 GNG G4 mature[Golgi] [Golgi] -> KLMA 40583 folding [mitochondrion]. KLMA 40583 M8 GNG G4 mature transportFromGolgiToOthercompartment, no gene assigned.
- KLMA 40583 folding [mitochondrion] -> r 0123 2 complex [cytoplasm]. r_0123_2_complex_formation, no gene assigned.
- KLMA 40588 peptide [cytoplasm] -> KLMA 40588 peptide [nucleus]. Importing KLMA_40588 into n, no gene assigned.
- KLMA 40588 subunit [nucleus] -> KLMA 40588 subunit [cytoplasm]. export KLMA_40588 subunit from n, no gene assigned.
- H2O [cytoplasm] + KLMA 40592 translocate 3 [cytoplasm] -> KLMA_40592 [endoplasmic reticulum] + KLMA_40592_sp [endoplasmic reticulum]. KLMA_40592 Signal peptidase, no gene assigned.
- 2 Glucose(3)Mannose(9)GlucoseNAc(2)-PP-dolichol [endoplasmic reticulum] + KLMA_40592 [endoplasmic reticulum] -> 2 dolichyl phosphate[endoplasmic reticulum] + KLMA_40592_G3M9 [endoplasmic reticulum]. KLMA_40592_ERNG_NG_OSTC_complex ER N-glycosylation, no gene assigned.
- KLMA_40592_sp [endoplasmic reticulum] -> KLMA 40592 sp [cytoplasm]. KLMA_40592_export sp to cytosol, no gene assigned.
- 8 Ubiquitin for Transfer [cytoplasm] + KLMA_40592_M9_misf_G5 [endoplasmic reticulum] -> 8 Ubiquitin [cytoplasm] + KLMA 40592 M9 misf G6 [cytoplasm]. KLMA 40592 M9 ERADM sec Sbh1p Sss1p Ssh1p Cdc48p Ubx2p Ufd1p Npl4p complex, no gene assigned.
- KLMA 40592 M9 misf G6 [cytoplasm] -> 4 N-acetyl-alpha-D-glucosamine 1-phosphate [cytoplasm] + 14 D-mannose [endoplasmic reticulum] + KLMA 40592 misfolding [cytoplasm]. KLMA 40592 M9 ERAD sec Dsk2p Rad23p Png1p Uba1p complex, no gene assigned.
- 2 H2O [cytoplasm] + 2 GTP [cytoplasm] + KLMA 40592 M8 GNG G4 mature[Golgi] [Golgi] -> 2 H+ [cytoplasm] + 2 phosphate [cytoplasm] + 2 GDP [cytoplasm] + KLMA 40592 M8 GNG G4 mature COPI G1 [cytoplasm]. KLMA 40592 M8 GNG G4 mature GLER COPI formation Arf1p Gea1p Gea2p Rer1p Erd2p Cop1p Sec26p Sec27p Sec21p Ret2p Sec28p Ret3p, no gene assigned.
- KLMA 40592 M8 GNG G4 mature COPI G1 [cytoplasm] -> KLMA_40592_mature [endoplasmic reticulum]. KLMA 40592 M8 GNG G4 mature GLER COPI uncoating and fission Rer1p Ret2p Cop1p Sec27p Sec21p Bet1p, no gene assigned.
- KLMA_40592_mature [endoplasmic reticulum] -> KLMA_40592_folding [endoplasmic reticulum membrane]. KLMA_40592_M8_GNG_G4_mature_GLER3_final demand, no gene assigned.
- KLMA_40592_folding [endoplasmic reticulum membrane] -> r 1173 5 fwd complex [cytoplasm]. r_1173_5_fwd_complex_formation, no gene assigned.
- KLMA_40592_folding [endoplasmic reticulum membrane] -> r 1173 5 rvs complex [cytoplasm]. r_1173_5_rvs_complex_formation, no gene assigned.
- KLMA 40624 peptide [cytoplasm] -> KLMA 40624 peptide [mitochondrion]. Importing KLMA_40624 into m, no gene assigned.
- KLMA 40624 subunit [mitochondrion] -> KLMA 40624 subunit [cytoplasm]. export KLMA_40624 subunit from m, no gene assigned.
- H2O [cytoplasm] + KLMA 40627 translocate 3 [cytoplasm] -> KLMA_40627 [endoplasmic reticulum] + KLMA_40627_sp [endoplasmic reticulum]. KLMA_40627 Signal peptidase, no gene assigned.
- 3 Glucose(3)Mannose(9)GlucoseNAc(2)-PP-dolichol [endoplasmic reticulum] + KLMA_40627 [endoplasmic reticulum] -> 3 dolichyl phosphate[endoplasmic reticulum] + KLMA_40627_G3M9 [endoplasmic reticulum]. KLMA_40627_ERNG_NG_OSTC_complex ER N-glycosylation, no gene assigned.
- KLMA_40627_sp [endoplasmic reticulum] -> KLMA 40627 sp [cytoplasm]. KLMA_40627_export sp to cytosol, no gene assigned.
- 8 Ubiquitin for Transfer [cytoplasm] + KLMA_40627_M9_misf_G5 [endoplasmic reticulum] -> 8 Ubiquitin [cytoplasm] + KLMA 40627 M9 misf G6 [cytoplasm]. KLMA_40627_M9_Survaliancecplx formation of misfoled protein_Yos9p_Hrd1p_Hrd3p, no gene assigned.
- KLMA 40627 M9 misf G6 [cytoplasm] -> 6 N-acetyl-alpha-D-glucosamine 1-phosphate [cytoplasm] + 21 D-mannose [endoplasmic reticulum] + KLMA 40627 misfolding [cytoplasm]. KLMA 40627 M9 ERAD sec Dsk2p Rad23p Png1p Uba1p complex, no gene assigned.
- H2O [cytoplasm] + GTP [cytoplasm] + KLMA 40627 M8 GNG G4 mature[Golgi] [Golgi] -> H+ [cytoplasm] + phosphate [cytoplasm] + GDP [cytoplasm] + KLMA_40627_folding [cell envelope]. KLMA 40627 M8 GNG G4 mature LDSV Arf1p Sec3p Sec5p Sec6p Sec8p Sec10p Sec15p Exo70p Exo84p Sec4p Chc1p Clc1p, no gene assigned.
- KLMA_40627_folding [cell envelope] -> r 1414 5 fwd complex [cytoplasm]. r_1414_5_fwd_complex_formation, no gene assigned.
- KLMA_40627_folding [cell envelope] -> r 1414 5 rvs complex [cytoplasm]. r_1414_5_rvs_complex_formation, no gene assigned.
- KLMA_40627_folding [cell envelope] -> r 1415 7 fwd complex [cytoplasm]. r_1415_7_fwd_complex_formation, no gene assigned.
- KLMA_40627_folding [cell envelope] -> r 1415 7 rvs complex [cytoplasm]. r_1415_7_rvs_complex_formation, no gene assigned.
- KLMA_40627_folding [cell envelope] -> r 1435 7 fwd complex [cytoplasm]. r_1435_7_fwd_complex_formation, no gene assigned.
- KLMA_40627_folding [cell envelope] -> r 1435 7 rvs complex [cytoplasm]. r_1435_7_rvs_complex_formation, no gene assigned.
- KLMA_40627_folding [cell envelope] -> r 1436 7 fwd complex [cytoplasm]. r_1436_7_fwd_complex_formation, no gene assigned.
- KLMA_40627_folding [cell envelope] -> r 1436 7 rvs complex [cytoplasm]. r_1436_7_rvs_complex_formation, no gene assigned.
- KLMA_40627_folding [cell envelope] -> r 1441 7 fwd complex [cytoplasm]. r_1441_7_fwd_complex_formation, no gene assigned.
- KLMA_40627_folding [cell envelope] -> r 1441 7 rvs complex [cytoplasm]. r_1441_7_rvs_complex_formation, no gene assigned.
- KLMA_40627_folding [cell envelope] -> r 1447 5 fwd complex [cytoplasm]. r_1447_5_fwd_complex_formation, no gene assigned.
- KLMA_40627_folding [cell envelope] -> r 1447 5 rvs complex [cytoplasm]. r_1447_5_rvs_complex_formation, no gene assigned.
- KLMA_40627_folding [cell envelope] -> r 1459 7 fwd complex [cytoplasm]. r_1459_7_fwd_complex_formation, no gene assigned.
- KLMA_40627_folding [cell envelope] -> r 1459 7 rvs complex [cytoplasm]. r_1459_7_rvs_complex_formation, no gene assigned.
- KLMA_40627_folding [cell envelope] -> r 1460 8 fwd complex [cytoplasm]. r_1460_8_fwd_complex_formation, no gene assigned.
- KLMA_40627_folding [cell envelope] -> r 1460 8 rvs complex [cytoplasm]. r_1460_8_rvs_complex_formation, no gene assigned.
- KLMA_40627_folding [cell envelope] -> r 1471 7 fwd complex [cytoplasm]. r_1471_7_fwd_complex_formation, no gene assigned.
- KLMA_40627_folding [cell envelope] -> r 1471 7 rvs complex [cytoplasm]. r_1471_7_rvs_complex_formation, no gene assigned.
- KLMA_40627_folding [cell envelope] -> r 1472 7 fwd complex [cytoplasm]. r_1472_7_fwd_complex_formation, no gene assigned.
- KLMA_40627_folding [cell envelope] -> r 1472 7 rvs complex [cytoplasm]. r_1472_7_rvs_complex_formation, no gene assigned.
- KLMA_40627_folding [cell envelope] -> r 1479 7 fwd complex [cytoplasm]. r_1479_7_fwd_complex_formation, no gene assigned.
- KLMA_40627_folding [cell envelope] -> r 1479 7 rvs complex [cytoplasm]. r_1479_7_rvs_complex_formation, no gene assigned.
- KLMA_40627_folding [cell envelope] -> r 1489 7 complex [cytoplasm]. r_1489_7_complex_formation, no gene assigned.
- KLMA_40627_folding [cell envelope] -> r 1490 9 fwd complex [cytoplasm]. r_1490_9_fwd_complex_formation, no gene assigned.
- KLMA_40627_folding [cell envelope] -> r 1490 9 rvs complex [cytoplasm]. r_1490_9_rvs_complex_formation, no gene assigned.
- KLMA_40627_folding [cell envelope] -> r 1492 5 fwd complex [cytoplasm]. r_1492_5_fwd_complex_formation, no gene assigned.
- KLMA_40627_folding [cell envelope] -> r 1492 5 rvs complex [cytoplasm]. r_1492_5_rvs_complex_formation, no gene assigned.
- KLMA_40627_folding [cell envelope] -> r 1493 7 fwd complex [cytoplasm]. r_1493_7_fwd_complex_formation, no gene assigned.
- KLMA_40627_folding [cell envelope] -> r 1493 7 rvs complex [cytoplasm]. r_1493_7_rvs_complex_formation, no gene assigned.
- KLMA_40627_folding [cell envelope] -> r 1494 7 fwd complex [cytoplasm]. r_1494_7_fwd_complex_formation, no gene assigned.
- KLMA_40627_folding [cell envelope] -> r 1494 7 rvs complex [cytoplasm]. r_1494_7_rvs_complex_formation, no gene assigned.
- KLMA_40627_folding [cell envelope] -> r 1584 6 fwd complex [cytoplasm]. r_1584_6_fwd_complex_formation, no gene assigned.
- KLMA_40627_folding [cell envelope] -> r 1584 6 rvs complex [cytoplasm]. r_1584_6_rvs_complex_formation, no gene assigned.
- KLMA_40627_folding [cell envelope] -> r 1643 6 fwd complex [cytoplasm]. r_1643_6_fwd_complex_formation, no gene assigned.
- KLMA_40627_folding [cell envelope] -> r 1643 6 rvs complex [cytoplasm]. r_1643_6_rvs_complex_formation, no gene assigned.
- KLMA_40627_folding [cell envelope] -> r 1644 5 fwd complex [cytoplasm]. r_1644_5_fwd_complex_formation, no gene assigned.
- KLMA_40627_folding [cell envelope] -> r 1644 5 rvs complex [cytoplasm]. r_1644_5_rvs_complex_formation, no gene assigned.
- KLMA_40627_folding [cell envelope] -> r 1658 5 fwd complex [cytoplasm]. r_1658_5_fwd_complex_formation, no gene assigned.
- KLMA_40627_folding [cell envelope] -> r 1658 5 rvs complex [cytoplasm]. r_1658_5_rvs_complex_formation, no gene assigned.
- KLMA_40627_folding [cell envelope] -> r 1661 5 fwd complex [cytoplasm]. r_1661_5_fwd_complex_formation, no gene assigned.
- KLMA_40627_folding [cell envelope] -> r 1661 5 rvs complex [cytoplasm]. r_1661_5_rvs_complex_formation, no gene assigned.
- KLMA_40627_folding [cell envelope] -> r 1666 5 fwd complex [cytoplasm]. r_1666_5_fwd_complex_formation, no gene assigned.
- KLMA_40627_folding [cell envelope] -> r 1666 5 rvs complex [cytoplasm]. r_1666_5_rvs_complex_formation, no gene assigned.
- H2O [cytoplasm] + KLMA 50001 translocate 3 [cytoplasm] -> KLMA_50001 [endoplasmic reticulum] + KLMA_50001_sp [endoplasmic reticulum]. KLMA_50001 Signal peptidase, no gene assigned.
- 3 Glucose(3)Mannose(9)GlucoseNAc(2)-PP-dolichol [endoplasmic reticulum] + KLMA_50001 [endoplasmic reticulum] -> 3 dolichyl phosphate[endoplasmic reticulum] + KLMA_50001_G3M9 [endoplasmic reticulum]. KLMA_50001_ERNG_NG_OSTC_complex ER N-glycosylation, no gene assigned.
- KLMA_50001_sp [endoplasmic reticulum] -> KLMA 50001 sp [cytoplasm]. KLMA_50001_export sp to cytosol, no gene assigned.
- 8 Ubiquitin for Transfer [cytoplasm] + KLMA_50001_M9_misf_G5 [endoplasmic reticulum] -> 8 Ubiquitin [cytoplasm] + KLMA 50001 M9 misf G6 [cytoplasm]. KLMA_50001_M9_Survaliancecplx formation of misfoled protein_Yos9p_Hrd1p_Hrd3p, no gene assigned.
- KLMA 50001 M9 misf G6 [cytoplasm] -> 6 N-acetyl-alpha-D-glucosamine 1-phosphate [cytoplasm] + 21 D-mannose [endoplasmic reticulum] + KLMA 50001 misfolding [cytoplasm]. KLMA 50001 M9 ERAD sec Dsk2p Rad23p Png1p Uba1p complex, no gene assigned.
- H2O [cytoplasm] + GTP [cytoplasm] + KLMA 50001 M8 GNG G4 mature[Golgi] [Golgi] -> H+ [cytoplasm] + phosphate [cytoplasm] + GDP [cytoplasm] + KLMA_50001_folding [cell envelope]. KLMA 50001 M8 GNG G4 mature LDSV Arf1p Sec3p Sec5p Sec6p Sec8p Sec10p Sec15p Exo70p Exo84p Sec4p Chc1p Clc1p, no gene assigned.
- KLMA_50001_folding [cell envelope] -> r 1415 11 fwd complex [cytoplasm]. r_1415_11_fwd_complex_formation, no gene assigned.
- KLMA_50001_folding [cell envelope] -> r 1415 11 rvs complex [cytoplasm]. r_1415_11_rvs_complex_formation, no gene assigned.
- KLMA_50001_folding [cell envelope] -> r 1425 8 fwd complex [cytoplasm]. r_1425_8_fwd_complex_formation, no gene assigned.
- KLMA_50001_folding [cell envelope] -> r 1425 8 rvs complex [cytoplasm]. r_1425_8_rvs_complex_formation, no gene assigned.
- KLMA_50001_folding [cell envelope] -> r 1435 11 fwd complex [cytoplasm]. r_1435_11_fwd_complex_formation, no gene assigned.
- KLMA_50001_folding [cell envelope] -> r 1435 11 rvs complex [cytoplasm]. r_1435_11_rvs_complex_formation, no gene assigned.
- KLMA_50001_folding [cell envelope] -> r 1436 11 fwd complex [cytoplasm]. r_1436_11_fwd_complex_formation, no gene assigned.
- KLMA_50001_folding [cell envelope] -> r 1436 11 rvs complex [cytoplasm]. r_1436_11_rvs_complex_formation, no gene assigned.
- KLMA_50001_folding [cell envelope] -> r 1441 11 fwd complex [cytoplasm]. r_1441_11_fwd_complex_formation, no gene assigned.
- KLMA_50001_folding [cell envelope] -> r 1441 11 rvs complex [cytoplasm]. r_1441_11_rvs_complex_formation, no gene assigned.
- KLMA_50001_folding [cell envelope] -> r 1452 8 fwd complex [cytoplasm]. r_1452_8_fwd_complex_formation, no gene assigned.
- KLMA_50001_folding [cell envelope] -> r 1452 8 rvs complex [cytoplasm]. r_1452_8_rvs_complex_formation, no gene assigned.
- KLMA_50001_folding [cell envelope] -> r 1453 11 fwd complex [cytoplasm]. r_1453_11_fwd_complex_formation, no gene assigned.
- KLMA_50001_folding [cell envelope] -> r 1453 11 rvs complex [cytoplasm]. r_1453_11_rvs_complex_formation, no gene assigned.
- KLMA_50001_folding [cell envelope] -> r 1455 7 fwd complex [cytoplasm]. r_1455_7_fwd_complex_formation, no gene assigned.
- KLMA_50001_folding [cell envelope] -> r 1455 7 rvs complex [cytoplasm]. r_1455_7_rvs_complex_formation, no gene assigned.
- KLMA_50001_folding [cell envelope] -> r 1457 7 fwd complex [cytoplasm]. r_1457_7_fwd_complex_formation, no gene assigned.
- KLMA_50001_folding [cell envelope] -> r 1457 7 rvs complex [cytoplasm]. r_1457_7_rvs_complex_formation, no gene assigned.
- KLMA_50001_folding [cell envelope] -> r 1458 11 fwd complex [cytoplasm]. r_1458_11_fwd_complex_formation, no gene assigned.
- KLMA_50001_folding [cell envelope] -> r 1458 11 rvs complex [cytoplasm]. r_1458_11_rvs_complex_formation, no gene assigned.
- KLMA_50001_folding [cell envelope] -> r 1459 11 fwd complex [cytoplasm]. r_1459_11_fwd_complex_formation, no gene assigned.
- KLMA_50001_folding [cell envelope] -> r 1459 11 rvs complex [cytoplasm]. r_1459_11_rvs_complex_formation, no gene assigned.
- KLMA_50001_folding [cell envelope] -> r 1460 12 fwd complex [cytoplasm]. r_1460_12_fwd_complex_formation, no gene assigned.
- KLMA_50001_folding [cell envelope] -> r 1460 12 rvs complex [cytoplasm]. r_1460_12_rvs_complex_formation, no gene assigned.
- KLMA_50001_folding [cell envelope] -> r 1464 12 fwd complex [cytoplasm]. r_1464_12_fwd_complex_formation, no gene assigned.
- KLMA_50001_folding [cell envelope] -> r 1464 12 rvs complex [cytoplasm]. r_1464_12_rvs_complex_formation, no gene assigned.
- KLMA_50001_folding [cell envelope] -> r 1465 11 fwd complex [cytoplasm]. r_1465_11_fwd_complex_formation, no gene assigned.
- KLMA_50001_folding [cell envelope] -> r 1465 11 rvs complex [cytoplasm]. r_1465_11_rvs_complex_formation, no gene assigned.
- KLMA_50001_folding [cell envelope] -> r 1467 8 fwd complex [cytoplasm]. r_1467_8_fwd_complex_formation, no gene assigned.
- KLMA_50001_folding [cell envelope] -> r 1467 8 rvs complex [cytoplasm]. r_1467_8_rvs_complex_formation, no gene assigned.
- KLMA_50001_folding [cell envelope] -> r 1468 11 fwd complex [cytoplasm]. r_1468_11_fwd_complex_formation, no gene assigned.
- KLMA_50001_folding [cell envelope] -> r 1468 11 rvs complex [cytoplasm]. r_1468_11_rvs_complex_formation, no gene assigned.
- KLMA_50001_folding [cell envelope] -> r 1469 11 fwd complex [cytoplasm]. r_1469_11_fwd_complex_formation, no gene assigned.
- KLMA_50001_folding [cell envelope] -> r 1469 11 rvs complex [cytoplasm]. r_1469_11_rvs_complex_formation, no gene assigned.
- KLMA_50001_folding [cell envelope] -> r 1471 11 fwd complex [cytoplasm]. r_1471_11_fwd_complex_formation, no gene assigned.
- KLMA_50001_folding [cell envelope] -> r 1471 11 rvs complex [cytoplasm]. r_1471_11_rvs_complex_formation, no gene assigned.
- KLMA_50001_folding [cell envelope] -> r 1472 11 fwd complex [cytoplasm]. r_1472_11_fwd_complex_formation, no gene assigned.
- KLMA_50001_folding [cell envelope] -> r 1472 11 rvs complex [cytoplasm]. r_1472_11_rvs_complex_formation, no gene assigned.
- KLMA_50001_folding [cell envelope] -> r 1473 11 fwd complex [cytoplasm]. r_1473_11_fwd_complex_formation, no gene assigned.
- KLMA_50001_folding [cell envelope] -> r 1473 11 rvs complex [cytoplasm]. r_1473_11_rvs_complex_formation, no gene assigned.
- KLMA_50001_folding [cell envelope] -> r 1474 11 fwd complex [cytoplasm]. r_1474_11_fwd_complex_formation, no gene assigned.
- KLMA_50001_folding [cell envelope] -> r 1474 11 rvs complex [cytoplasm]. r_1474_11_rvs_complex_formation, no gene assigned.
- KLMA_50001_folding [cell envelope] -> r 1475 11 fwd complex [cytoplasm]. r_1475_11_fwd_complex_formation, no gene assigned.
- KLMA_50001_folding [cell envelope] -> r 1475 11 rvs complex [cytoplasm]. r_1475_11_rvs_complex_formation, no gene assigned.
- KLMA_50001_folding [cell envelope] -> r 1478 15 fwd complex [cytoplasm]. r_1478_15_fwd_complex_formation, no gene assigned.
- KLMA_50001_folding [cell envelope] -> r 1478 15 rvs complex [cytoplasm]. r_1478_15_rvs_complex_formation, no gene assigned.
- KLMA_50001_folding [cell envelope] -> r 1479 11 fwd complex [cytoplasm]. r_1479_11_fwd_complex_formation, no gene assigned.
- KLMA_50001_folding [cell envelope] -> r 1479 11 rvs complex [cytoplasm]. r_1479_11_rvs_complex_formation, no gene assigned.
- KLMA_50001_folding [cell envelope] -> r 1489 11 complex [cytoplasm]. r_1489_11_complex_formation, no gene assigned.
- KLMA_50001_folding [cell envelope] -> r 1490 13 fwd complex [cytoplasm]. r_1490_13_fwd_complex_formation, no gene assigned.
- KLMA 50012 peptide [cytoplasm] -> KLMA 50012 peptide [mitochondrion]. Importing KLMA_50012 into m, no gene assigned.
- KLMA 50012 subunit [mitochondrion] -> KLMA 50012 subunit [cytoplasm]. export KLMA_50012 subunit from m, no gene assigned.
- H2O [cytoplasm] + KLMA 50020 translocate 3 [cytoplasm] -> KLMA_50020 [endoplasmic reticulum] + KLMA_50020_sp [endoplasmic reticulum]. KLMA_50020 Signal peptidase, no gene assigned.
- 7 Glucose(3)Mannose(9)GlucoseNAc(2)-PP-dolichol [endoplasmic reticulum] + KLMA_50020 [endoplasmic reticulum] -> 7 dolichyl phosphate[endoplasmic reticulum] + KLMA_50020_G3M9 [endoplasmic reticulum]. KLMA_50020_ERNG_NG_OSTC_complex ER N-glycosylation, no gene assigned.
- KLMA_50020_sp [endoplasmic reticulum] -> KLMA 50020 sp [cytoplasm]. KLMA_50020_export sp to cytosol, no gene assigned.
- 8 Ubiquitin for Transfer [cytoplasm] + KLMA_50020_M9_misf_G5 [endoplasmic reticulum] -> 8 Ubiquitin [cytoplasm] + KLMA 50020 M9 misf G6 [cytoplasm]. KLMA_50020_M9_Survaliancecplx formation of misfoled protein_Yos9p_Hrd1p_Hrd3p, no gene assigned.
- KLMA 50020 M9 misf G6 [cytoplasm] -> 14 N-acetyl-alpha-D-glucosamine 1-phosphate [cytoplasm] + 49 D-mannose [endoplasmic reticulum] + KLMA 50020 misfolding [cytoplasm]. KLMA 50020 M9 ERAD sec Dsk2p Rad23p Png1p Uba1p complex, no gene assigned.
- H2O [cytoplasm] + GTP [cytoplasm] + KLMA 50020 M8 GNG G4 mature[Golgi] [Golgi] -> H+ [cytoplasm] + phosphate [cytoplasm] + GDP [cytoplasm] + KLMA_50020_folding [cell envelope]. KLMA 50020 M8 GNG G4 mature LDSV Arf1p Sec3p Sec5p Sec6p Sec8p Sec10p Sec15p Exo70p Exo84p Sec4p Chc1p Clc1p, no gene assigned.
- KLMA_50020_folding [cell envelope] -> r 1176 3 fwd complex [cytoplasm]. r_1176_3_fwd_complex_formation, no gene assigned.
- KLMA_50020_folding [cell envelope] -> r 1176 3 rvs complex [cytoplasm]. r_1176_3_rvs_complex_formation, no gene assigned.
- H2O [cytoplasm] + KLMA 50032 translocate 3 [cytoplasm] -> KLMA_50032 [endoplasmic reticulum] + KLMA_50032_sp [endoplasmic reticulum]. KLMA_50032 Signal peptidase, no gene assigned.
- dolichyl D-mannosyl phosphate [endoplasmic reticulum] + KLMA_50032 [endoplasmic reticulum] -> dolichyl phosphate[endoplasmic reticulum] + KLMA_50032_OG_M1 [endoplasmic reticulum]. KLMA_50032_OG_EROG_Pmt2p_Pmt5p_Pmt1p_Pmt6p_Pmt4p_Pmt3p_complex ER O-glycosylation, no gene assigned.
- 2 Glucose(3)Mannose(9)GlucoseNAc(2)-PP-dolichol [endoplasmic reticulum] + KLMA_50032_OG_M1 [endoplasmic reticulum] -> 2 dolichyl phosphate[endoplasmic reticulum] + KLMA_50032_OG_M1_G3M9 [endoplasmic reticulum]. KLMA_50032_OG_M1_ERNG_NG_OSTC_complex ER N-glycosylation, no gene assigned.
- KLMA_50032_sp [endoplasmic reticulum] -> KLMA 50032 sp [cytoplasm]. KLMA_50032_export sp to cytosol, no gene assigned.
- 8 Ubiquitin for Transfer [cytoplasm] + KLMA_50032_OG_M1_M9_misf_G5 [endoplasmic reticulum] -> 8 Ubiquitin [cytoplasm] + KLMA 50032 OG M1 M9 misf G6 [cytoplasm]. KLMA_50032_OG_M1_M9_Survaliancecplx formation of misfoled protein_Yos9p_Hrd1p_Hrd3p, no gene assigned.
- KLMA 50032 OG M1 M9 misf G6 [cytoplasm] -> 4 N-acetyl-alpha-D-glucosamine 1-phosphate [cytoplasm] + 15 D-mannose [endoplasmic reticulum] + KLMA 50032 misfolding [cytoplasm]. KLMA 50032 OG M1 M9 ERAD sec Dsk2p Rad23p Png1p Uba1p complex, no gene assigned.
- H2O [cytoplasm] + GTP [cytoplasm] + KLMA 50032 OG M1 M8 GNG G4 GOG G2 mature[Golgi] [Golgi] -> H+ [cytoplasm] + phosphate [cytoplasm] + GDP [cytoplasm] + KLMA_50032_folding [cell envelope]. KLMA 50032 OG M1 M8 GNG G4 GOG G2 mature LDSV Arf1p Sec3p Sec5p Sec6p Sec8p Sec10p Sec15p Exo70p Exo84p Sec4p Chc1p Clc1p, no gene assigned.
- KLMA_50032_folding [cell envelope] -> r 1321 4 fwd complex [cytoplasm]. r_1321_4_fwd_complex_formation, no gene assigned.
- KLMA_50032_folding [cell envelope] -> r 1321 4 rvs complex [cytoplasm]. r_1321_4_rvs_complex_formation, no gene assigned.
- KLMA_50032_folding [cell envelope] -> r 1323 4 fwd complex [cytoplasm]. r_1323_4_fwd_complex_formation, no gene assigned.
- KLMA_50032_folding [cell envelope] -> r 1323 4 rvs complex [cytoplasm]. r_1323_4_rvs_complex_formation, no gene assigned.
- KLMA_50032_folding [cell envelope] -> r 1324 4 fwd complex [cytoplasm]. r_1324_4_fwd_complex_formation, no gene assigned.
- KLMA_50032_folding [cell envelope] -> r 1324 4 rvs complex [cytoplasm]. r_1324_4_rvs_complex_formation, no gene assigned.
- KLMA_50032_folding [cell envelope] -> r 1326 4 fwd complex [cytoplasm]. r_1326_4_fwd_complex_formation, no gene assigned.
- KLMA_50032_folding [cell envelope] -> r 1326 4 rvs complex [cytoplasm]. r_1326_4_rvs_complex_formation, no gene assigned.
- KLMA_50032_folding [cell envelope] -> r 1331 4 fwd complex [cytoplasm]. r_1331_4_fwd_complex_formation, no gene assigned.
- KLMA_50032_folding [cell envelope] -> r 1331 4 rvs complex [cytoplasm]. r_1331_4_rvs_complex_formation, no gene assigned.
- KLMA_50032_folding [cell envelope] -> r 1334 4 fwd complex [cytoplasm]. r_1334_4_fwd_complex_formation, no gene assigned.
- KLMA_50032_folding [cell envelope] -> r 1334 4 rvs complex [cytoplasm]. r_1334_4_rvs_complex_formation, no gene assigned.
- KLMA_50032_folding [cell envelope] -> r 1335 4 fwd complex [cytoplasm]. r_1335_4_fwd_complex_formation, no gene assigned.
- KLMA_50032_folding [cell envelope] -> r 1335 4 rvs complex [cytoplasm]. r_1335_4_rvs_complex_formation, no gene assigned.
- KLMA_50032_folding [cell envelope] -> r 1336 4 fwd complex [cytoplasm]. r_1336_4_fwd_complex_formation, no gene assigned.
- KLMA_50032_folding [cell envelope] -> r 1336 4 rvs complex [cytoplasm]. r_1336_4_rvs_complex_formation, no gene assigned.
- KLMA_50032_folding [cell envelope] -> r 1337 4 fwd complex [cytoplasm]. r_1337_4_fwd_complex_formation, no gene assigned.
- KLMA_50032_folding [cell envelope] -> r 1337 4 rvs complex [cytoplasm]. r_1337_4_rvs_complex_formation, no gene assigned.
- KLMA_50032_folding [cell envelope] -> r 1338 4 fwd complex [cytoplasm]. r_1338_4_fwd_complex_formation, no gene assigned.
- KLMA_50032_folding [cell envelope] -> r 1338 4 rvs complex [cytoplasm]. r_1338_4_rvs_complex_formation, no gene assigned.
- KLMA_50032_folding [cell envelope] -> r 1339 4 fwd complex [cytoplasm]. r_1339_4_fwd_complex_formation, no gene assigned.
- KLMA_50032_folding [cell envelope] -> r 1339 4 rvs complex [cytoplasm]. r_1339_4_rvs_complex_formation, no gene assigned.
- KLMA_50032_folding [cell envelope] -> r 1343 4 fwd complex [cytoplasm]. r_1343_4_fwd_complex_formation, no gene assigned.
- KLMA_50032_folding [cell envelope] -> r 1343 4 rvs complex [cytoplasm]. r_1343_4_rvs_complex_formation, no gene assigned.
- KLMA_50032_folding [cell envelope] -> r 1344 4 fwd complex [cytoplasm]. r_1344_4_fwd_complex_formation, no gene assigned.
- KLMA_50032_folding [cell envelope] -> r 1344 4 rvs complex [cytoplasm]. r_1344_4_rvs_complex_formation, no gene assigned.
- KLMA_50032_folding [cell envelope] -> r 1350 4 fwd complex [cytoplasm]. r_1350_4_fwd_complex_formation, no gene assigned.
- KLMA_50032_folding [cell envelope] -> r 1350 4 rvs complex [cytoplasm]. r_1350_4_rvs_complex_formation, no gene assigned.
- KLMA_50032_folding [cell envelope] -> r 1355 4 fwd complex [cytoplasm]. r_1355_4_fwd_complex_formation, no gene assigned.
- KLMA_50032_folding [cell envelope] -> r 1355 4 rvs complex [cytoplasm]. r_1355_4_rvs_complex_formation, no gene assigned.
- KLMA_50032_folding [cell envelope] -> r 1380 4 fwd complex [cytoplasm]. r_1380_4_fwd_complex_formation, no gene assigned.
- KLMA_50032_folding [cell envelope] -> r 1380 4 rvs complex [cytoplasm]. r_1380_4_rvs_complex_formation, no gene assigned.
- KLMA_50032_folding [cell envelope] -> r 1381 4 fwd complex [cytoplasm]. r_1381_4_fwd_complex_formation, no gene assigned.
- KLMA_50032_folding [cell envelope] -> r 1381 4 rvs complex [cytoplasm]. r_1381_4_rvs_complex_formation, no gene assigned.
- KLMA_50032_folding [cell envelope] -> r 1382 5 fwd complex [cytoplasm]. r_1382_5_fwd_complex_formation, no gene assigned.
- KLMA_50032_folding [cell envelope] -> r 1382 5 rvs complex [cytoplasm]. r_1382_5_rvs_complex_formation, no gene assigned.
- KLMA_50032_folding [cell envelope] -> r 1390 4 fwd complex [cytoplasm]. r_1390_4_fwd_complex_formation, no gene assigned.
- KLMA_50032_folding [cell envelope] -> r 1390 4 rvs complex [cytoplasm]. r_1390_4_rvs_complex_formation, no gene assigned.
- KLMA_50032_folding [cell envelope] -> r 1392 4 fwd complex [cytoplasm]. r_1392_4_fwd_complex_formation, no gene assigned.
- KLMA_50032_folding [cell envelope] -> r 1392 4 rvs complex [cytoplasm]. r_1392_4_rvs_complex_formation, no gene assigned.
- KLMA_50032_folding [cell envelope] -> r 1395 4 fwd complex [cytoplasm]. r_1395_4_fwd_complex_formation, no gene assigned.
- KLMA_50032_folding [cell envelope] -> r 1395 4 rvs complex [cytoplasm]. r_1395_4_rvs_complex_formation, no gene assigned.
- KLMA_50032_folding [cell envelope] -> r 1398 4 fwd complex [cytoplasm]. r_1398_4_fwd_complex_formation, no gene assigned.
- KLMA_50032_folding [cell envelope] -> r 1398 4 rvs complex [cytoplasm]. r_1398_4_rvs_complex_formation, no gene assigned.
- KLMA_50032_folding [cell envelope] -> r 1426 4 fwd complex [cytoplasm]. r_1426_4_fwd_complex_formation, no gene assigned.
- KLMA_50032_folding [cell envelope] -> r 1426 4 rvs complex [cytoplasm]. r_1426_4_rvs_complex_formation, no gene assigned.
- KLMA_50032_folding [cell envelope] -> r 1434 4 fwd complex [cytoplasm]. r_1434_4_fwd_complex_formation, no gene assigned.
- KLMA_50032_folding [cell envelope] -> r 1434 4 rvs complex [cytoplasm]. r_1434_4_rvs_complex_formation, no gene assigned.
- KLMA_50032_folding [cell envelope] -> r 1562 4 fwd complex [cytoplasm]. r_1562_4_fwd_complex_formation, no gene assigned.
- KLMA_50032_folding [cell envelope] -> r 1562 4 rvs complex [cytoplasm]. r_1562_4_rvs_complex_formation, no gene assigned.
- 15 ATP [cytoplasm] + 15 H2O [cytoplasm] + KLMA 50040 translocate 3 [cytoplasm] -> 15 H+ [cytoplasm] + 15 ADP [cytoplasm] + 15 phosphate [cytoplasm] + KLMA_50040 [endoplasmic reticulum]. KLMA_50040_Post_translation_PSTA_sec_BIP_NEFS_complex, no gene assigned.
- 8 Ubiquitin for Transfer [cytoplasm] + KLMA_50040_misf_G5 [endoplasmic reticulum] -> 8 Ubiquitin [cytoplasm] + KLMA 50040 misf G6 [cytoplasm]. KLMA_50040_Survaliancecplx formation of misfoled protein_Yos9p_Hrd1p_Hrd3p, no gene assigned.
- H2O [cytoplasm] + GTP [cytoplasm] + KLMA 50040 mature[Golgi] [Golgi] -> H+ [cytoplasm] + phosphate [cytoplasm] + GDP [cytoplasm] + KLMA_50040_folding [cell envelope]. KLMA 50040 mature LDSV Arf1p Sec3p Sec5p Sec6p Sec8p Sec10p Sec15p Exo70p Exo84p Sec4p Chc1p Clc1p, no gene assigned.
- KLMA_50040_folding [cell envelope] -> r 1318 1 complex [cytoplasm]. r_1318_1_complex_formation, no gene assigned.
- KLMA_50040_folding [cell envelope] -> r 1319 1 fwd complex [cytoplasm]. r_1319_1_fwd_complex_formation, no gene assigned.
- KLMA_50040_folding [cell envelope] -> r 1319 1 rvs complex [cytoplasm]. r_1319_1_rvs_complex_formation, no gene assigned.
- KLMA_50040_folding [cell envelope] -> r 1322 1 complex [cytoplasm]. r_1322_1_complex_formation, no gene assigned.
- KLMA_50040_folding [cell envelope] -> r 1327 1 complex [cytoplasm]. r_1327_1_complex_formation, no gene assigned.
- KLMA_50040_folding [cell envelope] -> r 1330 1 complex [cytoplasm]. r_1330_1_complex_formation, no gene assigned.
- KLMA_50040_folding [cell envelope] -> r 1332 1 complex [cytoplasm]. r_1332_1_complex_formation, no gene assigned.
- KLMA_50040_folding [cell envelope] -> r 1340 1 complex [cytoplasm]. r_1340_1_complex_formation, no gene assigned.
- KLMA_50040_folding [cell envelope] -> r 1342 1 complex [cytoplasm]. r_1342_1_complex_formation, no gene assigned.
- KLMA_50040_folding [cell envelope] -> r 1345 1 complex [cytoplasm]. r_1345_1_complex_formation, no gene assigned.
- KLMA_50040_folding [cell envelope] -> r 1346 1 fwd complex [cytoplasm]. r_1346_1_fwd_complex_formation, no gene assigned.
- KLMA_50040_folding [cell envelope] -> r 1346 1 rvs complex [cytoplasm]. r_1346_1_rvs_complex_formation, no gene assigned.
- KLMA_50040_folding [cell envelope] -> r 1354 1 complex [cytoplasm]. r_1354_1_complex_formation, no gene assigned.
- KLMA_50040_folding [cell envelope] -> r 1356 1 complex [cytoplasm]. r_1356_1_complex_formation, no gene assigned.
- KLMA_50040_folding [cell envelope] -> r 1357 1 complex [cytoplasm]. r_1357_1_complex_formation, no gene assigned.
- KLMA_50040_folding [cell envelope] -> r 1359 1 complex [cytoplasm]. r_1359_1_complex_formation, no gene assigned.
- KLMA_50040_folding [cell envelope] -> r 1361 1 complex [cytoplasm]. r_1361_1_complex_formation, no gene assigned.
- KLMA_50040_folding [cell envelope] -> r 1362 1 complex [cytoplasm]. r_1362_1_complex_formation, no gene assigned.
- KLMA_50040_folding [cell envelope] -> r 1363 1 complex [cytoplasm]. r_1363_1_complex_formation, no gene assigned.
- KLMA_50040_folding [cell envelope] -> r 1364 1 complex [cytoplasm]. r_1364_1_complex_formation, no gene assigned.
- KLMA_50040_folding [cell envelope] -> r 1365 1 complex [cytoplasm]. r_1365_1_complex_formation, no gene assigned.
- KLMA_50040_folding [cell envelope] -> r 1367 1 complex [cytoplasm]. r_1367_1_complex_formation, no gene assigned.
- KLMA_50040_folding [cell envelope] -> r 1368 1 complex [cytoplasm]. r_1368_1_complex_formation, no gene assigned.
- KLMA_50040_folding [cell envelope] -> r 1369 1 complex [cytoplasm]. r_1369_1_complex_formation, no gene assigned.
- KLMA_50040_folding [cell envelope] -> r 1370 1 complex [cytoplasm]. r_1370_1_complex_formation, no gene assigned.
- KLMA_50040_folding [cell envelope] -> r 1371 1 complex [cytoplasm]. r_1371_1_complex_formation, no gene assigned.
- KLMA_50040_folding [cell envelope] -> r 1373 1 complex [cytoplasm]. r_1373_1_complex_formation, no gene assigned.
- KLMA_50040_folding [cell envelope] -> r 1374 1 complex [cytoplasm]. r_1374_1_complex_formation, no gene assigned.
- KLMA_50040_folding [cell envelope] -> r 1375 1 complex [cytoplasm]. r_1375_1_complex_formation, no gene assigned.
- KLMA_50040_folding [cell envelope] -> r 1376 1 complex [cytoplasm]. r_1376_1_complex_formation, no gene assigned.
- KLMA_50040_folding [cell envelope] -> r 1377 1 complex [cytoplasm]. r_1377_1_complex_formation, no gene assigned.
- KLMA_50040_folding [cell envelope] -> r 1378 1 complex [cytoplasm]. r_1378_1_complex_formation, no gene assigned.
- KLMA_50040_folding [cell envelope] -> r 1379 1 complex [cytoplasm]. r_1379_1_complex_formation, no gene assigned.
- KLMA_50040_folding [cell envelope] -> r 1401 1 complex [cytoplasm]. r_1401_1_complex_formation, no gene assigned.
- KLMA_50040_folding [cell envelope] -> r 1402 1 complex [cytoplasm]. r_1402_1_complex_formation, no gene assigned.
- KLMA_50040_folding [cell envelope] -> r 1403 1 complex [cytoplasm]. r_1403_1_complex_formation, no gene assigned.
- KLMA_50040_folding [cell envelope] -> r 1559 1 complex [cytoplasm]. r_1559_1_complex_formation, no gene assigned.
- KLMA_50040_folding [cell envelope] -> r 1560 1 complex [cytoplasm]. r_1560_1_complex_formation, no gene assigned.
- 15 ATP [cytoplasm] + 15 H2O [cytoplasm] + KLMA 50049 translocate 3 [cytoplasm] -> 15 H+ [cytoplasm] + 15 ADP [cytoplasm] + 15 phosphate [cytoplasm] + KLMA_50049 [endoplasmic reticulum]. KLMA_50049_Post_translation_PSTA_sec_BIP_NEFS_complex, no gene assigned.
- 8 Ubiquitin for Transfer [cytoplasm] + KLMA_50049_misf_G5 [endoplasmic reticulum] -> 8 Ubiquitin [cytoplasm] + KLMA 50049 misf G6 [cytoplasm]. KLMA_50049_Survaliancecplx formation of misfoled protein_Yos9p_Hrd1p_Hrd3p, no gene assigned.
- H2O [cytoplasm] + GTP [cytoplasm] + KLMA 50049 mature[Golgi] [Golgi] -> H+ [cytoplasm] + phosphate [cytoplasm] + GDP [cytoplasm] + KLMA_50049_folding [cell envelope]. KLMA 50049 mature LDSV Arf1p Sec3p Sec5p Sec6p Sec8p Sec10p Sec15p Exo70p Exo84p Sec4p Chc1p Clc1p, no gene assigned.
- KLMA_50049_folding [cell envelope] -> r 1394 8 fwd complex [cytoplasm]. r_1394_8_fwd_complex_formation, no gene assigned.
- KLMA_50049_folding [cell envelope] -> r 1394 8 rvs complex [cytoplasm]. r_1394_8_rvs_complex_formation, no gene assigned.
- KLMA_50049_folding [cell envelope] -> r 1396 4 complex [cytoplasm]. r_1396_4_complex_formation, no gene assigned.
- KLMA_50049_folding [cell envelope] -> r 1404 4 complex [cytoplasm]. r_1404_4_complex_formation, no gene assigned.
- KLMA 50050 peptide [cytoplasm] -> KLMA 50050 peptide [mitochondrion]. Importing KLMA_50050 into m, no gene assigned.
- KLMA 50050 subunit [mitochondrion] -> KLMA 50050 subunit [cytoplasm]. export KLMA_50050 subunit from m, no gene assigned.

Subsystem: Transport